KBase model GCF_000284015.1, a genome-scale metabolic model of Blastococcus saxobsidens DD2: subsystems with one or two reactions
The model file names no subsystems; reactions are grouped by the subsystem or pathway that their identifiers have in BiGG, VMH, KEGG or MetaCyc, so a group may be only a fragment of its pathway.

Cysteine Metabolism
1. Sulfate adenyltransferase (rxn09240_c0)
   H2O + ATP + GTP + Sulfate <=> Phosphate + PPi + GDP + H+ + APS  (cytosol)
   Genes: BLASA_RS20780 and BLASA_RS20775

(aminomethyl)phosphonate degradation
1. diphosphate phosphohydrolase (rxn00001_c0), EC 3.6.1.1
   H2O + PPi => 2 Phosphate + H+  (cytosol)
   Genes: BLASA_RS02565

Methionine Metabolism
1. L-Serine hydro-lyase (adding homocysteine) (rxn00953_c0), EC 4.2.1.22
   L-Serine + Homocysteine <=> H2O + Cystathionine  (cytosol)
   Genes: BLASA_RS18395

Polycyclic aromatic hydrocarbon degradation
1. 1-hydroxy-2-naphthoate,NADH:oxygen oxidoreductase (2-hydroxylating, decarboxylating) (rxn03906_c0), EC 1.14.13.1, 1.14.13.135
   NADH + O2 + 2 H+ + 1-Hydroxy-2-naphthoate => H2O + NAD + CO2 + 1,2-Naphthalenediol  (cytosol)
   Genes: BLASA_RS14240

Transport, Vacuolar
1. H2Ot5 (rxn05319_c0)
   H2O [cytosol] => H2O [extracellular space]
2. L-lysine transport out via proton antiport reversible (rxn05305_c0)
   L-Lysine [cytosol] + H+ [extracellular space] <=> L-Lysine [extracellular space] + H+ [cytosol]
   Genes: BLASA_RS03255

Purine and Pyrimidine Biosynthesis
1. dihydroorotic acid (menaquinone-8) (rxn08336_c0), EC 1.3.3.1
   S-Dihydroorotate + Menaquinone 8 => Orotate + Menaquinol 8  (cytosol)
   Genes: BLASA_RS10715

Vitamin B12 metabolism
1. Precorrin 3A + Oxygen <=> Precorrin 3B (rxn11545_c0)
   0.5 O2 + H+ + Precorrin 3A <=> Precorrin 3B  (cytosol)
   Genes: BLASA_RS05775

Butirosin and neomycin biosynthesis
1. FMNH2:NAD+ oxidoreductase (rxn03974_c0), EC 1.5.1.-, 1.5.1.29, 1.5.1.39
   NADH + FMN + 2 H+ => NAD + FMNH2  (cytosol)
   Genes: BLASA_RS13725

Teichoic acid biosynthesis
1. trans-hexaprenyltranstransferase (rxn03891_c0), EC 2.5.1.-, 2.5.1.30
   Isopentenyldiphosphate + all-trans-Hexaprenyl diphosphate => PPi + H+ + all-trans-Heptaprenyl diphosphate  (cytosol)
   Genes: BLASA_RS20225

Carbon fixation in photosynthetic organisms
1. Sedoheptulose 1,7-bisphosphate D-glyceraldehyde-3-phosphate-lyase (rxn01334_c0), EC 4.1.2.-, 4.1.2.13
   Sedoheptulose 1,7-bisphosphate <=> Glycerone-phosphate + D-Erythrose4-phosphate  (cytosol)
   Genes: BLASA_RS21280
2. D-Fructose 6-phosphate:D-glyceraldehyde-3-phosphate glycolaldehyde transferase (rxn00785_c0), EC 2.2.1.1
   D-fructose-6-phosphate + Glyceraldehyde3-phosphate <=> D-Xylulose5-phosphate + D-Erythrose4-phosphate  (cytosol)
   Genes: BLASA_RS14700

Peptidoglycan Metabolism
1. Undecaprenyl-diphospho-N-acetylmuramoyl-(N-acetylglucosamine)- (rxn03406_c0), EC 6.3.1.2
   ATP + NH3 + Undecaprenyl-diphospho-N-acetylmuramoyl-(N-acetylglucosamine)-L-alanyl-D-glutamyl-L-lysyl-D-alanyl-D-alanine => ADP + Phosphate + H+ + Undecaprenyl-diphospho-N-acetylmuramoyl-(N-acetylglucosamine)-L-alanyl-D-glutaminyl-L-lysyl-D-alanyl-D-alanine  (cytosol)
   Genes: BLASA_RS09320 and BLASA_RS09195

Sulfur metabolism
1. AMP,sulfite:thioredoxin-disulfide oxidoreductase(adenosine-5'-phosphosulfate-forming) (rxn05256_c0), EC 1.8.4.10
   APS + trdrd => AMP + H+ + Sulfite + trdox  (cytosol)
   Genes: BLASA_RS04250
2. adenosine 3',5'-bisphosphate,sulfite:oxidized-thioredoxin oxidoreductase (3'-phosphoadenosine-5'-phosphosulfate -forming) (rxn05239_c0), EC 1.8.4.8
   3-phosphoadenylylsulfate + trdrd => Adenosine 3-5-bisphosphate + H+ + Sulfite + trdox  (cytosol)
   Genes: BLASA_RS04250

Transport, Outer Membrane Porin
1. FE3t4 (rxn05292_c0)
   fe3 [extracellular space] => fe3 [cytosol]
   Genes: BLASA_RS08390
2. Potassium uptake (rxn05206_c0), EC 1.A.1.-.-
   K+ [extracellular space] <=> K+ [cytosol]
   Genes: BLASA_RS06055 and BLASA_RS21735 and BLASA_RS03560

Butanoate metabolism
1. (R,R)-Butane-2,3-diol:NAD+ oxidoreductase (rxn02112_c0), EC 1.1.1.4
   NAD + BDOH <=> NADH + H+ + ACTN  (cytosol)
   Genes: BLASA_RS11330
2. Acetoacetate:CoA ligase (AMP-forming) (rxn00988_c0), EC 6.2.1.16
   ATP + CoA + Acetoacetate => PPi + AMP + H+ + Acetoacetyl-CoA  (cytosol)
   Genes: (BLASA_RS05885 and BLASA_RS02915 and BLASA_RS21675) or (BLASA_RS20425 and BLASA_RS01185 and BLASA_RS02915 and BLASA_RS00880 and BLASA_RS04790 and BLASA_RS11405 and BLASA_RS00975 and BLASA_RS09545 and BLASA_RS01880 and BLASA_RS10145 and BLASA_RS21110 and BLASA_RS16235 and BLASA_RS11435 and BLASA_RS07910 and BLASA_RS19930 and BLASA_RS21125 and BLASA_RS11530 and BLASA_RS00955 and BLASA_RS12820 and BLASA_RS04765 and BLASA_RS19985 and BLASA_RS05635 and BLASA_RS14545 and BLASA_RS18140)

superpathway of chorismate metabolism
1. GTP 7,8-8,9-dihydrolase (rxn00299_c0), EC 3.5.4.16
   H2O + GTP => Formate + H+ + 7,8-Dihydroneopterin 3'-triphosphate  (cytosol)
   Genes: BLASA_RS02595
2. 1,4-dihydroxy-2-naphthoate octaprenyltransferase (rxn08333_c0), EC 2.5.1.74
   1-4-Dihydroxy-2-naphthoate + Farnesylfarnesylgeraniol => CO2 + PPi + 2-Demethylmenaquinol 8  (cytosol)

TCA cycle VII (acetate-producers)
1. FAD-dependent malate dehydrogenase (rxn08900_c0), EC 1.1.5.4, 1.1.99.16
   L-Malate + Ubiquinone-8 => Oxaloacetate + Ubiquinol-8  (cytosol)
   Genes: BLASA_RS21045

Dioxin degradation
1. salicylate,NADH:oxygen oxidoreductase (1-hydroxylating, decarboxylating) (rxn00589_c0), EC 1.14.13.1
   NADH + O2 + 2 H+ + SALC => H2O + NAD + CO2 + Catechol  (cytosol)
   Genes: BLASA_RS14240

Oxidoreduction of electron transfer metabolites
1. NADH dehydrogenase (ubiquinone-8 & 3.5 protons) (rxn10122_c0), EC 1.6.5.3
   NADH [cytosol] + 4.5 H+ [cytosol] + Ubiquinone-8 [cytosol] <=> NAD [cytosol] + 3.5 H+ [extracellular space] + Ubiquinol-8 [cytosol]
   Genes: BLASA_RS20820 or BLASA_RS08745 or (BLASA_RS20290 and BLASA_RS20260 and BLASA_RS20250 and BLASA_RS20270 and BLASA_RS20295 and BLASA_RS08765 and BLASA_RS20240 and BLASA_RS20280 and BLASA_RS08755 and BLASA_RS08740 and BLASA_RS08760 and BLASA_RS20245 and BLASA_RS20255 and BLASA_RS20230 and BLASA_RS20285 and BLASA_RS20235 and BLASA_RS08750 and BLASA_RS20265)

Lipid A-core biosynthesis (E. coli K-12)
1. heptosyltransferase I (LPS core synthesis) (rxn08710_c0), EC 2.4.-.-
   3 H+ + kdo2-lipid a + ADP-L-glycero-D-manno-heptose => ADP + heptosyl-kdo2-lipidA  (cytosol)
2. heptosyltransferase II (LPS core synthesis) (rxn08711_c0), EC 2.-.-.-
   ADP-L-glycero-D-manno-heptose + heptosyl-kdo2-lipidA <=> ADP + heptosyl-heptosyl-kdo2-lipidA  (cytosol)
   Genes: BLASA_RS02025

Lipids
1. acyl-CoA dehydrogenase (hexadecanoyl-CoA) (rxn05732_c0)
   NADH + H+ + (2E)-Hexadecenoyl-CoA => NAD + Palmitoyl-CoA  (cytosol)
   Genes: BLASA_RS07900 and BLASA_RS16225 and BLASA_RS18925 and BLASA_RS05390

glycerol degradation V
1. Phosphoenolpyruvate:glycerone phosphotransferase (rxn00745_c0), EC 2.7.1.121
   Phosphoenolpyruvate + Glycerone <=> Pyruvate + Glycerone-phosphate  (cytosol)
   Genes: BLASA_RS18025 or BLASA_RS18025 or BLASA_RS18025 or BLASA_RS18025

heterolactic fermentation
1. rxn11040 (rxn11040_c0), EC 1.1.1.343, 1.1.1.44
   NAD + 6-Phospho-D-gluconate <=> NADH + CO2 + D-Ribulose5-phosphate  (cytosol)
   Genes: BLASA_RS00015

ATP biosynthesis
1. F(1)-ATPase (rxn10042_c0), EC 3.6.3.14, 7.1.2.2
   ADP [cytosol] + Phosphate [cytosol] + 4 H+ [extracellular space] <=> H2O [cytosol] + ATP [cytosol] + 3 H+ [cytosol]
   Genes: BLASA_RS17900 and BLASA_RS17880 and BLASA_RS17895 and BLASA_RS17925 and BLASA_RS17885 and BLASA_RS17890

adenosylcobalamin biosynthesis II (aerobic)
1. S-adenosyl-L-methionine:uroporphyrinogen-III C-methyltransferase (rxn05005_c0), EC 2.1.1.107
   S-Adenosyl-L-methionine + UroporphyrinogenIII <=> S-Adenosyl-homocysteine + H+ + Precorrin 1  (cytosol)
   Genes: BLASA_RS20400 and BLASA_RS02400 and BLASA_RS05685
2. S-adenosyl-L-methionine:precorrin-1 C-methyltransferase (rxn05006_c0), EC 2.1.1.107
   S-Adenosyl-L-methionine + Precorrin 1 <=> S-Adenosyl-homocysteine + Precorrin 2  (cytosol)
   Genes: BLASA_RS20400 and BLASA_RS02400 and BLASA_RS05685

D-Alanine metabolism
1. alanine racemase (rxn00283_c0), EC 5.1.1.1
   L-Alanine <=> D-Alanine  (cytosol)
   Genes: BLASA_RS19455
2. D-AlanineD-Alanine ligase (ADP-forming) (rxn00851_c0), EC 6.3.2.4
   ATP + 2 D-Alanine => ADP + Phosphate + H+ + Ala-Ala  (cytosol)

catechol degradation to beta-ketoadipate
1. 5-oxo-2,5-dihydrofuran-2-acetate delta3-delat2-isomerase (rxn02971_c0), EC 5.3.3.4
   Muconolactone <=> 3-oxoadipate-enol-lactone  (cytosol)
   Genes: BLASA_RS11730 and BLASA_RS06560

aerobic respiration I (cytochrome c)
1. dihydronicotinamide adenine dinucleotide-coenzyme Q reductase (rxn08975_c0), EC 1.6.5.2, 1.6.5.3, 1.6.5.9
   NADH + H+ + Ubiquinone-8 => NAD + Ubiquinol-8  (cytosol)
   Genes: BLASA_RS16575
2. fumarate reductase complex (i.e. FRD, involved in anaerobic respiration, repressed in aerobic respiration) (rxn09272_c0), EC 1.3.5.1, 1.3.99.1
   Succinate + Ubiquinone-8 <=> Fumarate + Ubiquinol-8  (cytosol)
   Genes: BLASA_RS04190 or BLASA_RS15650 or (BLASA_RS04190 and BLASA_RS04185)

ophiobolin F biosynthesis
1. geranylgeranyl-diphosphate:isopentenyl-diphosphate transtransferase (rxn05287_c0), EC 2.5.1.81
   Isopentenyldiphosphate + Geranylgeranyl diphosphate => PPi + H+ + pendp  (cytosol)
   Genes: BLASA_RS20225

enterobacterial common antigen biosynthesis
1. UDP-N-acetyl-D-glucosamine:undecaprenyl-phosphate N-acetyl-D-glucosamine phosphotransferase (rxn08040_c0), EC 2.7.8.33
   UDP-N-acetylglucosamine + Undecaprenylphosphate <=> UMP + Undecaprenyl diphospho N-acetyl-glucosamine  (cytosol)
   Genes: BLASA_RS17930

Quinone Biosynthesis
1. PPTT (rxn03892_c0), EC 2.5.1.-, 2.5.1.33
   Isopentenyldiphosphate + pendp => PPi + H+ + all-trans-Hexaprenyl diphosphate  (cytosol)
   Genes: BLASA_RS20225

Selenocompound metabolism
1. ATP:selenide, water phosphotransferase (rxn02569_c0), EC 2.7.9.3
   H2O + ATP + Selenide <=> Phosphate + AMP + 2 H+ + Selenophosphate  (cytosol)
   Genes: BLASA_RS07160

L-methionine salvage from L-homocysteine
1. S-methylmethionine homocysteine transmethylase (rxn08703_c0), EC 2.1.1.10
   Homocysteine + S-Methyl-L-methionine <=> 2 L-Methionine + H+  (cytosol)
   Genes: BLASA_RS10945

pyruvate fermentation to hexanol (engineered)
1. trans-2-hexenoyl-CoA  reductase (NAD+) (rxn10010_c0), EC 1.3.1.44
   NADH + H+ + (2E)-Hexenoyl-CoA => NAD + Hexanoyl-CoA  (cytosol)
   Genes: BLASA_RS16225 and BLASA_RS18925 and BLASA_RS07900 and BLASA_RS05390

long-chain fatty acid activation
1. acyl-coenzyme A ligase (rxn09449_c0), EC 6.2.1.3
   ATP + CoA + ocdca => PPi + AMP + H+ + strcoa  (cytosol)
   Genes: BLASA_RS20425 and BLASA_RS01185 and BLASA_RS02915 and BLASA_RS00880 and BLASA_RS04790 and BLASA_RS11405 and BLASA_RS00975 and BLASA_RS09545 and BLASA_RS01880 and BLASA_RS10145 and BLASA_RS21110 and BLASA_RS16235 and BLASA_RS11435 and BLASA_RS07910 and BLASA_RS19930 and BLASA_RS21125 and BLASA_RS11530 and BLASA_RS00955 and BLASA_RS12820 and BLASA_RS04765 and BLASA_RS19985 and BLASA_RS05635 and BLASA_RS14545 and BLASA_RS18140
2. acyl-coenzyme A ligase (rxn05736_c0), EC 6.2.1.3
   ATP + CoA + Myristic acid => PPi + AMP + H+ + Myristoyl-CoA  (cytosol)
   Genes: BLASA_RS20425 and BLASA_RS01185 and BLASA_RS02915 and BLASA_RS00880 and BLASA_RS04790 and BLASA_RS11405 and BLASA_RS00975 and BLASA_RS09545 and BLASA_RS01880 and BLASA_RS10145 and BLASA_RS21110 and BLASA_RS16235 and BLASA_RS11435 and BLASA_RS07910 and BLASA_RS19930 and BLASA_RS21125 and BLASA_RS11530 and BLASA_RS00955 and BLASA_RS12820 and BLASA_RS19985 and BLASA_RS04765 and BLASA_RS05635 and BLASA_RS14545 and BLASA_RS18140

Valine, leucine, and isoleucine metabolism
1. 3-Hydroxy-2-methylpropanoate:NAD+ oxidoreductase (rxn01480_c0), EC 1.1.1.31
   NAD + 3-Hydroxyisobutyrate <=> NADH + H+ + 3-Oxo-2-methylpropanoate  (cytosol)
   Genes: BLASA_RS05650 and BLASA_RS15685 and BLASA_RS18865 and BLASA_RS17820

Central Metabolism
1. 2-oxoglutarate synthase (rev) (rxn05939_c0), EC 1.2.7.3
   CO2 + H+ + Succinyl-CoA + Reducedferredoxin <=> CoA + 2-Oxoglutarate + Oxidizedferredoxin  (cytosol)
   Genes: BLASA_RS20205 or BLASA_RS20210

Carbon fixation pathways in prokaryotes
1. Succinate:(acceptor) oxidoreductase (rxn00288_c0), EC 1.3.99.1
   Fumarate + FADH2 => FAD + Succinate + H+  (cytosol)
   Genes: (BLASA_RS04190 and BLASA_RS04185) or BLASA_RS15650

superpathway of cytosolic glycolysis (plants), pyruvate dehydrogenase and TCA cycle
1. 2-Oxoglutarate dehydrogenase complex (rxn08094_c0), EC 1.2.1.M9, 1.2.4.2, 1.8.1.4
   NAD + CoA + 2-Oxoglutarate <=> NADH + CO2 + Succinyl-CoA  (cytosol)
   Genes: BLASA_RS18190 or BLASA_RS18190

Channel-type facilitator
1. potassium transport out via proton antiport (rxn05596_c0), EC 2.A.37.-.-
   H+ [extracellular space] + K+ [cytosol] <=> H+ [cytosol] + K+ [extracellular space]
   Genes: BLASA_RS14990 and BLASA_RS14995

trehalose biosynthesis I
1. UDPglucose:D-glucose-6-phosphate 1-alpha-D-glucosyltransferase (rxn00605_c0), EC 2.4.1.15
   UDP-glucose + D-glucose-6-phosphate <=> UDP + Trehalose 6-phosphate  (cytosol)
   Genes: BLASA_RS22615

Nucleotide Metabolism
1. adenylate kinase (Inorganic triphosphate) (rxn10052_c0)
   AMP + Triphosphate <=> ADP + PPi  (cytosol)
   Genes: BLASA_RS19580

Aminobenzoate degradation
1. 4-Nitrophenyl phosphate phosphohydrolase (rxn02166_c0), EC 3.1.3.1, 3.1.3.2, 3.1.3.41
   H2O + 4-Nitrophenyl phosphate => Phosphate + PNP  (cytosol)
   Genes: BLASA_RS17195

superpathway of histidine, purine, and pyrimidine biosynthesis
1. (S)-dihydroorotate:quinone oxidoreductase (rxn08335_c0), EC 1.3.3.1, 1.3.5.2
   S-Dihydroorotate + Ubiquinone-8 => Orotate + Ubiquinol-8  (cytosol)
   Genes: BLASA_RS10715

Respiration
1. Ferredoxin:NADP+ oxidoreductase (rxn05937_c0), EC 1.18.1.2
   NADP + H+ + Reducedferredoxin <=> NADPH + Oxidizedferredoxin  (cytosol)
   Genes: BLASA_RS03105

sedoheptulose bisphosphate bypass
1. ATP:Sedoheptulose 7-phosphate 1-phosphotransferase (rxn01343_c0), EC 2.7.1.11
   ATP + Sedoheptulose7-phosphate <=> ADP + H+ + Sedoheptulose 1,7-bisphosphate  (cytosol)
   Genes: BLASA_RS09630 and BLASA_RS12805

Alternate Carbon
1. S-adenosyl-L-methionine:(E)-prop-1-ene-1,2,3-tricarboxylate 2'-O-methyltransferase (rxn04016_c0), EC 2.1.1.144
   S-Adenosyl-L-methionine + trans-Aconitate <=> S-Adenosyl-homocysteine + (E)-3-(Methoxycarbonyl)pent-2-enedioate  (cytosol)
   Genes: BLASA_RS02545

pentose phosphate pathway (oxidative branch) I
1. D-glucose-6-phosphate:NADP+ 1-oxidoreductase (rxn00604_c0), EC 1.1.1.363, 1.1.1.49
   NADP + D-glucose-6-phosphate <=> NADPH + H+ + 6-phospho-D-glucono-1-5-lactone  (cytosol)
   Genes: BLASA_RS14715 and BLASA_RS22505

Fatty acid activation
1. fatty-acid--CoA ligase (octadecenoate) (rxn09448_c0)
   ATP + CoA + octadecenoate => PPi + AMP + Octadecenoyl-CoA  (cytosol)
   Genes: BLASA_RS20425 and BLASA_RS01185 and BLASA_RS02915 and BLASA_RS00880 and BLASA_RS04790 and BLASA_RS11405 and BLASA_RS00975 and BLASA_RS09545 and BLASA_RS01880 and BLASA_RS10145 and BLASA_RS21110 and BLASA_RS16235 and BLASA_RS11435 and BLASA_RS07910 and BLASA_RS19930 and BLASA_RS21125 and BLASA_RS11530 and BLASA_RS00955 and BLASA_RS04765 and BLASA_RS19985 and BLASA_RS12820 and BLASA_RS05635 and BLASA_RS14545 and BLASA_RS18140

superpathway of (Kdo)2-lipid A biosynthesis
1. D-arabinose-5-phosphate aldose-ketose-isomerase (rxn01117_c0), EC 5.3.1.13
   D-Ribulose5-phosphate => D-Arabinose5-phosphate  (cytosol)

Transport, extracellular
1. calcium transport in/out via proton antiporter (rxn05514_c0), EC 2.A.19.-.-
   Ca2+ [extracellular space] + H+ [cytosol] => Ca2+ [cytosol] + H+ [extracellular space]

Fatty acid synthesis
1. b-ketoacyl synthetase (n-C18:1) (rxn10030_c0)
   15 NADPH + Acetyl-CoA + 22 H+ + 8 Malonyl-CoA => 7 H2O + 15 NADP + 9 CoA + 8 CO2 + octadecenoate  (cytosol)

Toluene degradation
1. 4-Hydroxybenzaldehyde:NADP+ oxidoreductase (rxn00958_c0), EC 1.2.1.7
   H2O + NADP + p-Hydroxybenzaldehyde => NADPH + 2 H+ + 4-Hydroxybenzoate  (cytosol)

L-lysine biosynthesis I
1. L-Aspartate-4-semialdehyde hydro-lyase (adding pyruvate and cyclizing) (rxn01644_c0), EC 4.2.1.52
   Pyruvate + L-Aspartate4-semialdehyde => 2 H2O + H+ + Dihydrodipicolinate  (cytosol)